One subsystem of 1912894.3 (emmamglass/ProbioticsAndWomensHealth), a genome-scale metabolic model of Bacteroides ovatus: 5 reactions and 5 genes.
The model file names no subsystems; reactions are grouped by the subsystem or pathway that their identifiers have in BiGG, VMH, KEGG or MetaCyc, so a group may be only a fragment of its pathway.
Identifiers like boa:Bovatus_00259 are KEGG genes, often of other species, which seem to stand in for this genome's matching genes.

reaction | equation | compartment | EC | gene rule | PMID
3'-Phospho-5'-Adenylyl Sulfate 3'-Phosphohydrolase | 3-phosphoadenylylsulfate + H2O → APS + Phosphate | cytosol | 3.1.3.7 | boa:Bovatus_00259 or boa:Bovatus_04092 | -
thiosulfate:6-decylubiquinone oxidoreductase | Decylubiquinone + 2 H2S2O3 ⇌ Decylubiquinol + Tetrathionate | cytosol | 1.8.5.2 | clg:Calag_1231 | -
alkanesulfonate, reduced-FMN:oxygen oxidoreductase | Alkanesulfonate + O2 + FMNH2 ⇌ H2O + FMN + Sulfite + RCHO | cytosol | 1.14.14.5 | pam:PANA_1376 | -
Sulfite Reductase (Ferredoxin) | 6 H+ + Sulfite + 6 Reducedferredoxin ⇌ 3 H2O + H2S + 6 Oxidizedferredoxin | cytosol | 1.8.7.1 | shg:Sph21_3190 | -
L-Homocysteine Hydrogen-Sulfide-Lyase (Deaminating; 2-Oxobutanoate-Forming) | H2O + Homocysteine → NH3 + H+ + 2-Oxobutyrate + H2S | cytosol | 4.4.1.2 | - | -

Genes: boa:Bovatus_00259, boa:Bovatus_04092, shg:Sph21_3190, clg:Calag_1231, pam:PANA_1376

Subsystem: Sulfur metabolism